Pathway: Oxidative phosphorylation - Salinarchaeum sp. IM2453
KEGG pathway saim00190
Organism: Salinarchaeum sp. IM2453 (Prokaryotes > Archaea > Methanobacteriota > Salinarchaeum)
The steps and any description are KEGG's general ones. This genome's genes are matched to them by orthology.
Class: Metabolism > Energy metabolism

Reactions
* Succinate + Quinone => Fumarate + Hydroquinone. Quinone + Succinate <=> Hydroquinone + Fumarate (R02164, EC 1.3.5.1). Catalysed by succinate dehydrogenase flavoprotein subunit: K0C01_09425, K0C01_11715; succinate dehydrogenase iron-sulfur subunit: K0C01_01675; succinate dehydrogenase cytochrome b subunit: sdhC (K0C01_01665); succinate dehydrogenase membrane anchor subunit: K0C01_01670.
* Ubiquinone + NADH + H+ => Ubiquinol + NAD+. Ubiquinone + NADH + H+ + 4 H+ <=> Ubiquinol + NAD+ + 4 H+ (R11945, EC 7.1.1.2). Catalysed by NADH-quinone oxidoreductase subunit A: K0C01_07860; NADH-quinone oxidoreductase subunit B: K0C01_07865; NADH-quinone oxidoreductase subunit H: K0C01_07875; NADH-quinone oxidoreductase subunit I: K0C01_07880; NADH-quinone oxidoreductase subunit J: K0C01_07885, K0C01_07890; NADH-quinone oxidoreductase subunit K: nuoK (K0C01_07895); NADH-quinone oxidoreductase subunit L: K0C01_02070, nuoL (K0C01_07900), K0C01_11810; NADH-quinone oxidoreductase subunit M: K0C01_07905; NADH-quinone oxidoreductase subunit N: K0C01_07910; NADH-quinone oxidoreductase subunit C/D: K0C01_07870.

Other genes on the map
* K0C01_03375: FAD-dependent oxidoreductase [K03885; EC 1.6.5.9]
* K0C01_06185: ATP synthase subunit A [K02117; EC 7.1.2.2, 7.2.2.1]
* K0C01_06180: ATP synthase subunit B [K02118]
* K0C01_06195: V-type ATP synthase subunit C [K02119]
* K0C01_06170: V-type ATP synthase subunit D [K02120]
* K0C01_06190: V-type ATP synthase subunit F [K02122]
* K0C01_06205: hypothetical protein [K02124]
* K0C01_01935: inorganic diphosphatase [K01507; EC 3.6.1.1]

Modules complete in this genome
* Succinate dehydrogenase, prokaryotes (M00149)
